Pathway: Sulfur metabolism - Brucella abortus bv. 6 870
KEGG pathway babr00920
Organism: Brucella abortus bv. 6 870 (Prokaryotes > Bacteria > Alphaproteobacteria > Brucella)
Derived from the reference map by orthology, which does not show that the pathway is active here.
Class: Metabolism > Energy metabolism

Assimilatory sulfate reduction, sulfate => H2S (module M00176, complete in this genome):
1) Sulfate <=> Adenylyl sulfate. ATP + Sulfate <=> Diphosphate + Adenylyl sulfate (R00529, EC 2.7.7.4). Catalysed by bifunctional enzyme CysN/CysC: cysC (DO74_1674); sulfate adenylyltransferase subunit 2: cysD (DO74_1675).
2) Adenylyl sulfate => 3'-Phosphoadenylyl sulfate. ATP + Adenylyl sulfate <=> ADP + 3'-Phosphoadenylyl sulfate (R00509, EC 2.7.1.25). Catalysed by bifunctional enzyme CysN/CysC: cysC.
3) 3'-Phosphoadenylyl sulfate => Sulfite. Thioredoxin + 3'-Phosphoadenylyl sulfate <=> Thioredoxin disulfide + Sulfite + Adenosine 3',5'-bisphosphate (R02021, EC 1.8.4.8). Catalysed by phosphoadenosine phosphosulfate reductase: cysH (DO74_1685).
4) Sulfite <=> Hydrogen sulfide. Hydrogen sulfide + 3 NADP+ + 3 H2O <=> Sulfite + 3 NADPH + 3 H+ (R00858, EC 1.8.1.2). Catalysed by sulfite reductase (NADPH) flavoprotein alpha-component: DO74_2225; sulfite reductase (NADPH) hemoprotein beta-component: DO74_1686.

Cysteine biosynthesis, serine => cysteine (module M00021, complete in this genome):
1) L-Serine => O-Acetyl-L-serine. L-Serine + Acetyl-CoA <=> O-Acetyl-L-serine + CoA (R00586, EC 2.3.1.30). Catalysed by serine O-acetyltransferase: cysE (DO74_631).
2) O-Acetyl-L-serine + Hydrogen sulfide => L-Cysteine. O-Acetyl-L-serine + Hydrogen sulfide <=> L-Cysteine + Acetate (R00897, EC 2.5.1.47). Catalysed by cysteine synthase: cysK (DO74_2071), DO74_833.

Further reactions:
* 3-(Methylthio)propanoyl-CoA => 3-(Methylthio)acryloyl-CoA. 3-(Methylthio)propanoyl-CoA + Acceptor <=> 3-(Methylthio)acryloyl-CoA + Reduced acceptor (R11130, EC 1.3.99.41). Catalysed by 3-(methylsulfanyl)propanoyl-CoA dehydrogenase: DO74_1438, DO74_2844.
* Thiosulfate => Tetrathionate. 2 Thiosulfate + 2 Ferricytochrome c <=> Tetrathionate + 2 Ferrocytochrome c (R00029, EC 1.8.2.2). Catalysed by thiosulfate dehydrogenase: DO74_2120.
* 3'-Phosphoadenylyl sulfate => Adenylyl sulfate. 3'-Phosphoadenylyl sulfate + H2O <=> Adenylyl sulfate + Orthophosphate (R00508, EC 3.1.3.7). Catalysed by 3'(2'), 5'-bisphosphate nucleotidase: cysQ (DO74_1673).
* O-Succinyl-L-homoserine + Hydrogen sulfide => Succinate + L-Homocysteine. O-Succinyl-L-homoserine + Hydrogen sulfide <=> L-Homocysteine + Succinate (R01288, EC 2.5.1.-). Catalysed by O-succinylhomoserine sulfhydrylase: metZ (DO74_1533).
* Thiosulfate => Sulfite. Thiosulfate + Cyanide ion <=> Sulfite + Thiocyanate (R01931, EC 2.8.1.1). Catalysed by thiosulfate/3-mercaptopyruvate sulfurtransferase: DO74_831.
* L-Homoserine => O-Succinyl-L-homoserine. Succinyl-CoA + L-Homoserine <=> CoA + O-Succinyl-L-homoserine (R01777, EC 2.3.1.46). Catalysed by homoserine O-succinyltransferase/O-acetyltransferase: metA (DO74_3130).

Other genes on the map:
* DO74_567: sulfate ABC transporter, sulfate-binding family protein [K02048]
* DO74_1757: sulfate ABC transporter, sulfate-binding family protein [K23163]
* cysT (DO74_1756): sulfate ABC transporter, permease protein CysT [K02046]
* cysT (DO74_568): sulfate ABC transporter, permease protein CysT [K02046]
* cysW (DO74_1755): sulfate ABC transporter, permease protein CysW [K02047]
* cysW (DO74_569): sulfate ABC transporter, permease protein CysW [K02047]
* cysA (DO74_1754): sulfate ABC transporter, ATP-binding family protein [K02045; EC 7.3.2.3]
* DO74_2180: NMT1-like family protein [K15553]
* DO74_2179: binding--dependent transport system inner membrane component family protein [K15554]
* DO74_2457: binding--dependent transport system inner membrane component family protein [K15554]
* DO74_2178: ABC transporter family protein [K15555; EC 7.6.2.14]
* DO74_2458: ABC transporter family protein [K15555; EC 7.6.2.14]

Modules complete in this genome:
* Cysteine biosynthesis, serine => cysteine (M00021)
* Assimilatory sulfate reduction, sulfate => H2S (M00176)
